model_modified (SysBioChalmers/EnzymeConstrained_humanModels): Arachidonic acid metabolism
Organism: Homo sapiens
70 reactions and 49 genes.

1. HMR_0931, EC 1.14.14.1
   arachidonate + H+ + NADPH + O2 => 7-HETE + H2O + NADP+  (cytosol)
   Genes: CYP2D6 or CYP3A5 or CYP2E1 or CYP2J2 or CYP1B1 or CYP3A7-CYP3A51P

2. HMR_0932, EC 1.14.14.1
   arachidonate + H+ + NADPH + O2 => 8-HETE + H2O + NADP+  (cytosol)
   Genes: CYP2D6 or CYP3A5 or CYP2E1 or CYP2J2 or CYP1B1 or CYP3A7-CYP3A51P

3. HMR_0933, EC 1.14.14.1
   arachidonate + H+ + NADPH + O2 => 9-HETE + H2O + NADP+  (cytosol)
   Genes: CYP2D6 or CYP3A5 or CYP2E1 or CYP2J2 or CYP1B1 or CYP3A7-CYP3A51P

4. HMR_0934, EC 1.14.14.1
   arachidonate + H+ + NADPH + O2 => 10-HETE + H2O + NADP+  (cytosol)
   Genes: CYP2D6 or CYP3A5 or CYP2E1 or CYP2J2 or CYP1B1 or CYP3A7-CYP3A51P

5. HMR_0935, EC 1.14.14.1
   arachidonate + H+ + NADPH + O2 => 11-HETE + H2O + NADP+  (cytosol)
   Genes: CYP2D6 or CYP3A5 or CYP2E1 or CYP2J2 or CYP1B1 or CYP3A7-CYP3A51P

6. HMR_0936, EC 1.14.14.1
   arachidonate + H+ + NADPH + O2 => 13-HETE + H2O + NADP+  (cytosol)
   Genes: CYP2D6 or CYP3A5 or CYP2E1 or CYP2J2 or CYP1B1 or CYP3A7-CYP3A51P

7. HMR_0937, EC 1.14.14.1
   arachidonate + H+ + NADPH + O2 => 16(R)-HETE + H2O + NADP+  (cytosol)
   Genes: CYP2D6 or CYP3A5 or CYP2E1 or CYP2J2 or CYP1B1

8. HMR_0938, EC 1.14.14.1
   arachidonate + H+ + NADPH + O2 => 17-HETE + H2O + NADP+  (cytosol)
   Genes: CYP2D6 or CYP3A5 or CYP2E1 or CYP2J2 or CYP1B1 or CYP3A7-CYP3A51P

9. HMR_0939, EC 1.14.14.1
   arachidonate + H+ + NADPH + O2 => 18-HETE + H2O + NADP+  (cytosol)
   Genes: CYP2D6 or CYP3A5 or CYP2E1 or CYP2J2 or CYP1B1 or CYP3A7-CYP3A51P

10. HMR_0940, EC 1.14.14.1
   arachidonate + H+ + NADPH + O2 => 19(S)-HETE + H2O + NADP+  (cytosol)
   Genes: CYP2D6 or CYP3A5 or CYP2E1 or CYP2J2 or CYP1B1

11. Unspecific Monooxygenase (HMR_0942), EC 1.14.14.1
   arachidonate + H+ + NADPH + O2 => 5,6-EET + H2O + NADP+  (cytosol)
   Genes: CYP2D6 or CYP3A5 or CYP2E1 or CYP2J2 or CYP1B1

12. HMR_0945, EC 3.3.2.9, 3.3.2.10
   5,6-EET + H2O => 5,6-DHET  (cytosol)
   Genes: EPHX2 or EPHX1

13. HMR_0943, EC 1.14.14.1
   arachidonate + FADH2 + O2 => 5,6-EET + FAD + H2O  (cytosol)
   Genes: CYP2D6 or CYP3A5 or CYP2E1 or CYP2J2 or CYP1B1 or CYP3A7-CYP3A51P
   Evidence: PMID 8651708

14. HMR_0944, EC 1.14.14.1
   arachidonate + FADH2 + O2 => 5,6-EET + FAD + H2O  (endoplasmic reticulum)
   Genes: CYP2D6 or CYP3A5 or CYP2E1 or CYP2J2 or CYP1B1 or CYP3A7-CYP3A51P
   Evidence: PMID 8651708

15. Unspecific Monooxygenase (HMR_0946), EC 1.14.14.1
   arachidonate + H+ + NADPH + O2 => 8,9-EET + H2O + NADP+  (cytosol)
   Genes: CYP2D6 or CYP3A5 or CYP2E1 or CYP2J2 or CYP1B1

16. HMR_0949, EC 3.3.2.9, 3.3.2.10
   8,9-EET + H2O => 8,9-DHET  (cytosol)
   Genes: EPHX2 or EPHX1

17. HMR_0947, EC 1.14.14.1
   arachidonate + FADH2 + O2 => 8,9-EET + FAD + H2O  (cytosol)
   Genes: CYP2D6 or CYP3A5 or CYP2E1 or CYP2J2 or CYP1B1 or CYP3A7-CYP3A51P
   Evidence: PMID 8651708

18. HMR_0948, EC 1.14.14.1
   arachidonate + FADH2 + O2 => 8,9-EET + FAD + H2O  (endoplasmic reticulum)
   Genes: CYP2D6 or CYP3A5 or CYP2E1 or CYP2J2 or CYP1B1 or CYP3A7-CYP3A51P
   Evidence: PMID 8651708

19. HMR 0950 (HMR_0950), EC 1.14.14.1
   arachidonate + H+ + NADPH + O2 => 11,12-EET + H2O + NADP+  (cytosol)
   Genes: CYP2D6 or CYP3A5 or CYP2E1 or CYP2J2 or CYP1B1

20. HMR_0953, EC 3.3.2.9, 3.3.2.10
   11,12-EET + H2O => 11,12-DHET  (cytosol)
   Genes: EPHX2 or EPHX1

21. HMR_1065, EC 1.1.1.35, 1.3.3.6, 2.3.1.154, 2.3.1.16, 3.1.2.2, 4.2.1.17, 5.1.99.4, 6.2.1.-
   11,12-EET + ATP + CoA + H+ + 2 H2O + NAD+ + O2 => 9,10-epoxy-(6Z,12Z)-octadecadienoic acid + acetyl-CoA + AMP + H2O2 + NADH + PPi  (cytosol)
   Genes: ACAA1 or HSD17B10 or HADHA or ACOX3 or ACOT7 or ACOT8 or ACOT2 or ECHS1 or SLC27A1 or HSD17B4 or HADHB or HADH or SLC27A2 or SLC27A3 or AASDH or ACOX1 or ACSF2 or SLC27A4 or ACAA2 or ACSF3 or ACOT1 or AMACR

22. HMR_1066, EC 1.1.1.35, 1.3.3.6, 2.3.1.154, 2.3.1.16, 3.1.2.2, 4.2.1.17, 5.1.99.4, 6.2.1.-
   9,10-epoxy-(6Z,12Z)-octadecadienoic acid + ATP + CoA + 2 H2O + NAD+ + O2 => 7,8-epoxy-(4Z,10Z)-hexadecadienoic acid + acetyl-CoA + AMP + H+ + H2O2 + NADH + PPi  (cytosol)
   Genes: ACAA1 or HSD17B10 or HADHA or ACOX3 or ACOT7 or ACOT8 or ACOT2 or ECHS1 or SLC27A1 or HSD17B4 or HADHB or HADH or SLC27A2 or SLC27A3 or AASDH or ACOX1 or ACSF2 or SLC27A4 or ACAA2 or ACSF3 or ACOT1 or AMACR

23. HMR_1067, EC 1.1.1.35, 1.3.3.6, 2.3.1.154, 2.3.1.16, 3.1.2.2, 4.2.1.17, 5.1.99.4, 6.2.1.-
   7,8-epoxy-(4Z,10Z)-hexadecadienoic acid + ATP + CoA + H+ + 2 H2O + NAD+ + O2 => 5,6-epoxy-(8Z)-tetradecenoic acid + acetyl-CoA + AMP + H2O2 + NADH + PPi  (cytosol)
   Genes: ACAA1 or HSD17B10 or HADHA or ACOX3 or ACOT7 or ACOT8 or ACOT2 or ECHS1 or SLC27A1 or HSD17B4 or HADHB or HADH or SLC27A2 or SLC27A3 or AASDH or ACOX1 or ACSF2 or SLC27A4 or ACAA2 or ACSF3 or ACOT1 or AMACR

24. HMR_0951, EC 1.14.14.1
   arachidonate + FADH2 + O2 => 11,12-EET + FAD + H2O  (cytosol)
   Genes: CYP2D6 or CYP3A5 or CYP2E1 or CYP2J2 or CYP1B1 or CYP3A7-CYP3A51P
   Evidence: PMID 8651708

25. HMR 0954 (HMR_0954), EC 1.14.14.1
   arachidonate + H+ + NADPH + O2 => 14,15-EET + H2O + NADP+  (cytosol)
   Genes: CYP2D6 or CYP3A5 or CYP2E1 or CYP2J2 or CYP1B1

26. HMR_0957, EC 3.3.2.9, 3.3.2.10
   14,15-EET + H2O => 14,15-DHET  (cytosol)
   Genes: EPHX2 or EPHX1

27. HMR_1068, EC 1.1.1.35, 1.3.3.6, 2.3.1.154, 2.3.1.16, 3.1.2.2, 4.2.1.17, 5.1.99.4, 6.2.1.-
   14,15-EET + ATP + CoA + H+ + 2 H2O + NAD+ + O2 => 12,13-epoxy-(6Z,9Z)-octadecadienoic acid + acetyl-CoA + AMP + H2O2 + NADH + PPi  (cytosol)
   Genes: ACAA1 or HSD17B10 or HADHA or ACOX3 or ACOT7 or ACOT8 or ACOT2 or ECHS1 or SLC27A1 or HSD17B4 or HADHB or HADH or SLC27A2 or SLC27A3 or AASDH or ACOX1 or ACSF2 or SLC27A4 or ACAA2 or ACSF3 or ACOT1 or AMACR

28. HMR_1069, EC 1.1.1.35, 1.3.3.6, 2.3.1.154, 2.3.1.16, 3.1.2.2, 4.2.1.17, 5.1.99.4, 6.2.1.-
   12,13-epoxy-(6Z,9Z)-octadecadienoic acid + ATP + CoA + 2 H2O + NAD+ + O2 => 10,11-epoxy-(4Z,7Z)-hexadecadienoic acid + acetyl-CoA + AMP + 2 H+ + H2O2 + NADH + PPi  (cytosol)
   Genes: ACAA1 or HSD17B10 or HADHA or ACOX3 or ACOT7 or ACOT8 or ACOT2 or ECHS1 or SLC27A1 or HSD17B4 or HADHB or HADH or SLC27A2 or SLC27A3 or AASDH or ACOX1 or ACSF2 or SLC27A4 or ACAA2 or ACSF3 or ACOT1 or AMACR

29. HMR_1070, EC 1.1.1.35, 1.3.3.6, 2.3.1.154, 2.3.1.16, 3.1.2.2, 4.2.1.17, 5.1.99.4, 6.2.1.-
   10,11-epoxy-(4Z,7Z)-hexadecadienoic acid + ATP + CoA + H+ + 2 H2O + NAD+ + O2 => 8,9-epoxy-(5Z)-tetradecenoic acid + acetyl-CoA + AMP + H2O2 + NADH + PPi  (cytosol)
   Genes: ACAA1 or HSD17B10 or HADHA or ACOX3 or ACOT7 or ACOT8 or ACOT2 or ECHS1 or SLC27A1 or HSD17B4 or HADHB or HADH or SLC27A2 or SLC27A3 or AASDH or ACOX1 or ACSF2 or SLC27A4 or ACAA2 or ACSF3 or ACOT1 or AMACR

30. HMR_0955, EC 1.14.14.1
   arachidonate + FADH2 + O2 => 14,15-EET + FAD + H2O  (cytosol)
   Genes: CYP2D6 or CYP3A5 or CYP2E1 or CYP2J2 or CYP1B1 or CYP3A7-CYP3A51P
   Evidence: PMID 8651708

31. HMR_0956, EC 1.14.14.1
   arachidonate + FADH2 + O2 => 14,15-EET + FAD + H2O  (endoplasmic reticulum)
   Genes: CYP2D6 or CYP3A5 or CYP2E1 or CYP2J2 or CYP1B1 or CYP3A7-CYP3A51P
   Evidence: PMID 8651708

32. HMR_0959, EC 1.13.11.34
   5(S)-HPETE => H2O + leukotriene A4  (cytosol)
   Genes: ALOX5
   Evidence: PMID 3164719, 3118366, 3006030

33. Glutathione Peroxidase (HMR_0960), EC 1.11.1.9
   5(S)-HPETE + 2 GSH => 5(S)-HETE + GSSG + H2O  (cytosol)
   Genes: PRDX6 or GPX4 or GPX1

34. HMR_0971, EC 1.13.11.34
   5(S)-HETE + 2 H+ + O2 => 5,15-DiHETE + H2O  (cytosol)
   Genes: ALOX5
   Evidence: PMID 1326548, 7929234

35. HMR_0973, EC 1.1.1.184
   5(S)-HETE + NADP+ <=> 5-oxo-ETE + H+ + NADPH  (cytosol)
   Genes: DHRS4 or CBR3
   Evidence: PMID 1326548, 7929234

36. Glutathione Peroxidase (HMR_0963), EC 1.11.1.9
   5(S)-HPETE + 2 GSH => 5(S)-HETE + GSSG + H2O  (mitochondria)
   Genes: PRDX6 or GPX4 or GPX1

37. Carbonyl Reductase (NADPH) (RE3476M), EC 1.1.1.184
   5(S)-HETE + NADP+ <=> H+ + NADPH + 5-oxo-ETE  (mitochondria)
   Genes: DHRS4
   Evidence: PMID 1326548, 7929234

38. Arachidonate 12-Lipoxygenase (RE3526M), EC 1.13.11.31
   O2 + 2 5-oxo-ETE => 2 5-oxo-12-HETE  (mitochondria)
   Evidence: PMID 1326548, 7929234

39. Carbonyl Reductase (NADPH) (RE3470M), EC 1.1.1.184
   leukotriene B4 + NADP+ <=> H+ + NADPH + 5-oxo-12-HETE  (mitochondria)
   Genes: DHRS4
   Evidence: PMID 1326548, 7929234

40. Carbonyl Reductase (NADPH) (HMR_0980), EC 1.1.1.184
   5,12-DiHETE + NADP+ <=> 5-oxo-12-HETE + H+ + NADPH  (cytosol)
   Genes: DHRS4 or CBR3
   Evidence: PMID 7929234, 1326548

41. HMR 0979 (HMR_0979)
   5-oxo-12-HETE <=> 5-oxo-6-trans-LTB4  (cytosol)
   Evidence: PMID 1326548, 7929234

42. Carbonyl Reductase (NADPH) (RE3470C), EC 1.1.1.184
   leukotriene B4 + NADP+ <=> 5-oxo-12-HETE + H+ + NADPH  (cytosol)
   Genes: CBR3
   Evidence: PMID 1326548, 7929234

43. HMR_0992, EC 1.14.14.1
   11,12,15-THETA <=> 15H-11,12-EETA + H2O  (cytosol)
   Genes: CYP2D6 or CYP3A5 or CYP2E1 or CYP2J2 or CYP1B1

44. HMR_0991, EC 1.14.14.1
   15(S)-HPETE <=> 15H-11,12-EETA  (cytosol)
   Genes: CYP2D6 or CYP3A5 or CYP2E1 or CYP2J2 or CYP1B1

45. HMR_0994, EC 1.14.14.1
   11,14,15-THETA <=> 11h-14,15-EETA + H2O  (cytosol)
   Genes: CYP2D6 or CYP3A5 or CYP2E1 or CYP2J2 or CYP1B1

46. HMR_0993, EC 1.14.14.1
   11h-14,15-EETA <=> 15(S)-HPETE  (cytosol)
   Genes: CYP2D6 or CYP3A5 or CYP2E1 or CYP2J2 or CYP1B1

47. HMR_1002, EC 3.3.2.9, 3.3.2.10
   (5S,6S)-epoxy-(15R)-hydroxy-ETE + H2O <=> 15-epi-lipoxin A4  (cytosol)
   Genes: EPHX2 or EPHX1
   Evidence: PMID 11323741, 9870464

48. HMR_1003, EC 3.3.2.9, 3.3.2.10
   (5S,6S)-epoxy-(15R)-hydroxy-ETE + H2O <=> 15-epi-lipoxin A4  (peroxisome)
   Genes: EPHX2 or EPHX1
   Evidence: PMID 11323741, 9870464

49. HMR_1004, EC 3.3.2.9, 3.3.2.10
   (5S,6S)-epoxy-(15R)-hydroxy-ETE + H2O <=> 15-epi-lipoxin A4  (endoplasmic reticulum)
   Genes: EPHX2 or EPHX1
   Evidence: PMID 11323741, 9870464

50. HMR_1006, EC 3.3.2.9, 3.3.2.10
   (5S,6S)-epoxy-(15R)-hydroxy-ETE + H2O <=> 15-epi-lipoxin B4  (cytosol)
   Genes: EPHX2 or EPHX1
   Evidence: PMID 11323741, 9870464

51. HMR_1007, EC 3.3.2.9, 3.3.2.10
   (5S,6S)-epoxy-(15R)-hydroxy-ETE + H2O <=> 15-epi-lipoxin B4  (peroxisome)
   Genes: EPHX2 or EPHX1
   Evidence: PMID 11323741, 9870464

52. HMR_1008, EC 3.3.2.9, 3.3.2.10
   (5S,6S)-epoxy-(15R)-hydroxy-ETE + H2O <=> 15-epi-lipoxin B4  (endoplasmic reticulum)
   Genes: EPHX2 or EPHX1
   Evidence: PMID 11323741, 9870464

53. HMR_1020, EC 3.3.2.9, 3.3.2.10
   5,6-epoxytetraene + H2O <=> lipoxin B4  (cytosol)
   Genes: EPHX2 or EPHX1
   Evidence: PMID 11323741, 9870464

54. HMR_1021, EC 3.3.2.9, 3.3.2.10
   5,6-epoxytetraene + H2O <=> lipoxin B4  (nucleus)
   Genes: EPHX2 or EPHX1
   Evidence: PMID 11323741, 9870464

55. HMR_1022, EC 3.3.2.9, 3.3.2.10
   5,6-epoxytetraene + H2O <=> lipoxin B4  (endoplasmic reticulum)
   Genes: EPHX2 or EPHX1
   Evidence: PMID 11323741, 9870464

56. HMR_1023, EC 3.3.2.9, 3.3.2.10
   5,6-epoxytetraene + H2O <=> lipoxin B4  (peroxisome)
   Genes: EPHX2 or EPHX1
   Evidence: PMID 11323741, 9870464

57. HMR_1025, EC 3.3.2.9, 3.3.2.10
   5,6-epoxytetraene + H2O <=> lipoxin A4  (cytosol)
   Genes: EPHX2 or EPHX1
   Evidence: PMID 9870464, 11323741

58. HMR_1026, EC 3.3.2.9, 3.3.2.10
   5,6-epoxytetraene + H2O <=> lipoxin A4  (nucleus)
   Genes: EPHX2 or EPHX1
   Evidence: PMID 9870464, 11323741

59. HMR_1027, EC 3.3.2.9, 3.3.2.10
   5,6-epoxytetraene + H2O <=> lipoxin A4  (endoplasmic reticulum)
   Genes: EPHX2 or EPHX1
   Evidence: PMID 9870464, 11323741

60. HMR_1028, EC 3.3.2.9, 3.3.2.10
   5,6-epoxytetraene + H2O <=> lipoxin A4  (peroxisome)
   Genes: EPHX2 or EPHX1
   Evidence: PMID 9870464, 11323741

61. HMR_1043, EC 1.11.1.9
   12(S)-HPETE <=> hepoxilin A3  (cytosol)
   Genes: PRDX6 or GPX4 or GPX1
   Evidence: PMID 9837935, 3942774, 2377602, 10224163

62. HMR_1050, EC 2.5.1.18
   GSH + hepoxilin A3 <=> hepoxilin A3-c  (cytosol)
   Genes: MGST1 or GSTO2 or GSTP1 or MGST2 or GSTZ1 or GSTM1 or MGST3 or GSTO1 or GSTM4 or GSTA4 or GSTK1 or GSTM2
   Evidence: PMID 9755286

63. HMR_1055, EC 3.3.2.9, 3.3.2.10
   H2O + hepoxilin A3 <=> trioxilin A3  (cytosol)
   Genes: EPHX2 or EPHX1
   Evidence: PMID 3942774

64. HMR_1045, EC 1.11.1.9
   12(S)-HPETE <=> hepoxilin A3  (extracellular)
   Genes: PRDX6 or GPX4 or GPX1
   Evidence: PMID 9837935, 3942774, 2377602, 10224163

65. HMR_1048, EC 1.11.1.9
   12(S)-HPETE <=> hepoxilin A3  (peroxisome)
   Genes: PRDX6 or GPX4 or GPX1
   Evidence: PMID 9837935, 3942774, 2377602, 10224163

66. HMR_1054, EC 2.5.1.18
   GSH + hepoxilin A3 <=> hepoxilin A3-c  (peroxisome)
   Genes: MGST1 or GSTO2 or GSTP1 or MGST2 or GSTZ1 or GSTM1 or MGST3 or GSTO1 or GSTM4 or GSTA4 or GSTK1 or GSTM2
   Evidence: PMID 9755286

67. HMR_1058, EC 3.3.2.9, 3.3.2.10
   H2O + hepoxilin A3 <=> trioxilin A3  (peroxisome)
   Genes: EPHX2 or EPHX1
   Evidence: PMID 3942774

68. HMR_1049, EC 1.11.1.9
   12(S)-HPETE <=> hepoxilin A3  (endoplasmic reticulum)
   Genes: PRDX6 or GPX4 or GPX1
   Evidence: PMID 9837935, 3942774, 2377602, 10224163

69. HMR_1057, EC 3.3.2.9, 3.3.2.10
   H2O + hepoxilin A3 <=> trioxilin A3  (endoplasmic reticulum)
   Genes: EPHX2 or EPHX1
   Evidence: PMID 3942774

70. HMR_3015, EC 3.1.2.2, 3.1.2.22
   arachidonyl-CoA + H2O => arachidonate + CoA + H+  (peroxisome)
   Genes: ACOT7 or ACOT2 or PPT1 or ACOT1
   Evidence: PMID 10092594, 6151837